iTpar (maureencarey/paradigm): Exchange and demand reactions
Organism: an organism or community that the file does not name
146 reactions.

Boundary reactions, extracellular, both ways: L-Arabinose; CO2; Copper; L-Cysteine; Dodecanoate (n-C12:0); Iron (Fe3+); Hydrogen peroxide; Myo-Inositol; Potassium; Sodium; Protoheme C34H30FeN4O4; Putrescine; L-Threonine; Tetradecanoate (n-C14:0); Urea CH4N2O; Zinc; Acetate; H+; Citrate; Cold adapted KDO(2)-lipid (A); Reduced glutathione; L-Isoleucine; IMP; Magnesium; Manganese; Octadecenoate (n-C18:1); Phosphate; KDO(2)-lipid IV(A); 2-Oxoglutarate; H2O; Hexadecanoate (n-C16:0); Hexadecenoate (n-C16:1); Octadecanoate (n-C18:0); Glycerol; O2; L-Proline; D-Ribose; D-Fructose; D-Glucose; Bicarbonate; Calcium; Fumarate; D-Galactose; L-Malate; Fe2+; IDP; Taurocholic acid; L-Alanine; Formate; Glycine betaine; L-Leucine; D-Mannose; Succinate; L-Valine; Nickel; Phosphatidylethanolamine (18:0/18:2(9Z,12Z)); Phosphatidylethanolamine (18:1(11Z)/18:2(9Z,12Z)); Phosphatidylethanolamine (18:1(11Z)/18:3(5Z,9Z,12Z)); Phosphatidylethanolamine (18:1(9Z)/18:1(9Z)); Phosphatidylethanolamine (18:1(9Z)/18:4(5Z,9Z,12Z,15Z)); Phosphatidylglycerophosphate (1-(11Z)-octadecenoyl,2-hexadecanoyl, 18:1(11Z)/16:0); R Acetoin; Dihydroneopterin; 2-Amino-4-hydroxy-6-(erythro-1,2,3-trihydroxypropyl)dihydropteridine triphosphate; Decanoate (n-C10:0); Hexanoate (n-C6:0); Core oligosaccharide lipid A; KDO(2)-lipid (A); Octanoate (n-C8:0); Nitrite; 1-Phosphatidyl-D-myo-inositol (1-(9Z)-octadecenoyl,2-hexadecanoyl, 18:1(9Z)/16:0); Phosphatidylethanolamine (18:0/18:1(9Z)); Phosphatidylethanolamine (18:1(9Z)/18:2(9Z,12Z)); Phosphatidylglycerol (1-(11Z)-octadecenoyl,2-hexadecanoyl, 18:1(11Z)/16:0); Phosphatidylglycerol (1-(9Z)-octadecenoyl,2-hexadecanoyl, 18:1(9Z)/16:0); Phosphatidylglycerophosphate (1-(9Z)-octadecenoyl,2-hexadecanoyl, 18:1(9Z)/16:0); Cob II alamin; Ferrichrome C24H38FeN9O11; Oxidized glutathione; Coenzyme A; Tetradecenoate (n-C14:1); D-Allose; Co2+; Phosphatidylethanolamine (18:0/18:3(5Z,9Z,12Z)); Phosphatidylethanolamine (18:0/18:4(5Z,9Z,12Z,15Z)); Phosphatidylethanolamine (18:1(11Z)/18:1(9Z)); Phosphatidylethanolamine (18:1(11Z)/18:4(5Z,9Z,12Z,15Z)); Phosphatidylethanolamine (18:2(9Z,12Z)/18:3(5Z,9Z,12Z)); Chitobiose; 1-Phosphatidyl-D-myo-inositol (1-(11Z)-octadecenoyl,2-hexadecanoyl, 18:1(11Z)/16:0); Phosphatidylethanolamine (18:1(9Z)/18:3(5Z,9Z,12Z)); Ferrocytochrome c6; Ferricytochrome c6; Heptosyl-glucosyl-heptosyl-heptosyl-kdo2-lipidA; Heptosyl-glucosyl-heptosyl-heptosyl-kdo2-lipidA (glucosediamine); Phosphatidylglycerol (ditetradec-7-enoyl, n-C14:1); Cardiolipin (tetratetradec-7-enoyl, n-C14:1); Phosphatidylserine (ditetradecanoyl, n-C14:0); Phosphatidylserine (dioctadecanoyl, n-C18:0); Phosphatidylglycerophosphate (dioctadec-11-enoyl, n-C18:1); 1,2-ditetradec-7-enoyl-sn-glycerol 3-phosphate; Phosphatidylserine (didodecanoyl, n-C12:0); Phosphatidylserine (dihexadecanoyl, n-C16:0); 1,2-ditetradecanoyl-sn-glycerol 3-phosphate; 1,2-dihexadecanoyl-sn-glycerol 3-phosphate; Phosphatidylserine (ditetradec-7-enoyl, n-C14:1); Phosphatidylserine (dihexadec-9-enoyl, n-C16:1); Phosphatidylethanolamine (ditetradecanoyl, n-C14:0); Phosphatidylethanolamine (dihexadecanoyl, n-C16:0); Protein disulfide isomerase II (oxidized); Protein disulfide isomerase II (reduced); Phosphatidylglycerol (dihexadecanoyl, n-C16:0); Phosphatidylethanolamine (dihexadec-9enoyl, n-C16:1); Plastocyanin(Cu+); Plastocyanin(Cu2+); Periplasmic disulfide isomerase/thiol-disulphide oxidase (oxidized); Periplasmic disulfide isomerase/thiol-disulphide oxidase (reduced); Phosphatidylglycerophosphate (didodecanoyl, n-C12:0); Phosphatidylglycerol (didodecanoyl, n-C12:0); Phosphatidylglycerophosphate (ditetradec-7-enoyl, n-C14:1); Phosphatidylglycerol (ditetradecanoyl, n-C14:0); Phosphatidylglycerol (dioctadec-11-enoyl, n-C18:1); Phosphatidylglycerophosphate (dihexadec-9-enoyl, n-C16:1); Phosphatidylglycerophosphate (dioctadecanoyl, n-C18:0); 1,2-didodecanoyl-sn-glycerol 3-phosphate; 1,2-dioctadecanoyl-sn-glycerol 3-phosphate; 1,2-dioctadec-11-enoyl-sn-glycerol 3-phosphate; Phosphatidylserine (dioctadec-11-enoyl, n-C18:1); Phosphatidylglycerophosphate (dihexadecanoyl, n-C16:0); Phosphatidylethanolamine (didodecanoyl, n-C12:0); Phosphatidylethanolamine (dioctadecanoyl, n-C18:0); Phosphatidylethanolamine (dioctadec-11-enoyl, n-C18:1); Phosphatidylglycerol (dioctadecanoyl, n-C18:0); Phosphatidylglycerophosphate (ditetradecanoyl, n-C14:0); 1,2-dihexadec-9-enoyl-sn-glycerol 3-phosphate; Phosphatidylethanolamine (ditetradec-7-enoyl, n-C14:1); Phosphatidylglycerol (dihexadec-9-enoyl, n-C16:1); protein; Phenylalanyl-Tyrosinyl-Lysine; Arginyl-Arginyl-Lysine; Methionyl-Histidyl-Lysine; Lysyl-Lysyl-Lysine; Tryptophanyl-Histidyl-Methionine; Histidyl-Histidyl-Lysine; Arginyl-Phenylalanine-Arginine; Sulfate.